One subsystem of SRR9220367.asm1 (Gibbons-Lab/2021_microbiome_course_data), a genome-scale metabolic model of an organism or community that the file does not name: 11 reactions and 15 genes.
The model file names no subsystems; reactions are grouped by the subsystem or pathway that their identifiers have in BiGG, VMH, KEGG or MetaCyc, so a group may be only a fragment of its pathway.

reaction | equation | compartment | EC | gene rule | PMID
ATP synthase (four protons for one ATP) (periplasm) | ADP [cytosol] + 4 H+ [periplasm] + Phosphate [cytosol] <=> ATP [cytosol] + H2O [cytosol] + 3 H+ [cytosol] | several | 3.6.3.14 | k141_11_77 and k141_11_78 and k141_11_79 | -
Calcium transport via ABC system | ATP [cytosol] + Calcium [extracellular space] + H2O [cytosol] => ADP [cytosol] + Calcium [cytosol] + H+ [cytosol] + Phosphate [cytosol] | several | 3.6.3.8 | k141_8_3 | -
NAD transhydrogenase | Nicotinamide adenine dinucleotide + Nicotinamide adenine dinucleotide phosphate - reduced => Nicotinamide adenine dinucleotide - reduced + Nicotinamide adenine dinucleotide phosphate | cytosol | 1.6.1.1, 1.6.1.2, 1.6.1.3 | k141_9_290 or (k141_9_290 and k141_9_292) or (k141_9_290 and k141_9_291 and k141_9_292) | -
Polyphosphate kinase | ATP + Phosphate => ADP + Diphosphate | cytosol | - | k141_15_106 or k141_9_132 | -
Polyphosphate kinase | ATP + Diphosphate => ADP + Inorganic triphosphate | cytosol | - | k141_15_106 or k141_9_132 | -
Succinate dehyrdogenase | Flavin adenine dinucleotide reduced + Ubiquinone-8 => Flavin adenine dinucleotide oxidized + Ubiquinol-8 | cytosol | - | k141_9_149 and k141_9_150 | -
Succinate dehydrogenase (irreversible) | Ubiquinone-8 + Succinate => Fumarate + Ubiquinol-8 | cytosol | - | k141_9_150 or (k141_9_149 and k141_9_150) | -
NAD(P) transhydrogenase (periplasm) | 2 H+ [periplasm] + Nicotinamide adenine dinucleotide - reduced [cytosol] + Nicotinamide adenine dinucleotide phosphate [cytosol] => 2 H+ [cytosol] + Nicotinamide adenine dinucleotide [cytosol] + Nicotinamide adenine dinucleotide phosphate - reduced [cytosol] | several | 1.6.1.1 | k141_9_290 and k141_9_292 | -
Thioredoxin reductase (NADPH) | H+ + Nicotinamide adenine dinucleotide phosphate - reduced + Oxidized thioredoxin => Nicotinamide adenine dinucleotide phosphate + Reduced thioredoxin | cytosol | 1.6.4.5, 1.8.1.9 | k141_20_16 or k141_2_4 or k141_5_30 or (k141_20_16 and k141_2_4) | -
NADPH Quinone Reductase (Menaquinone-8) | H+ + Menaquinone 8 + Nicotinamide adenine dinucleotide phosphate - reduced => Menaquinol 8 + Nicotinamide adenine dinucleotide phosphate | cytosol | - | k141_9_321 | -
Trithionate Reductase | Menaquinol 8 [cytosol] + Trithionate [periplasm] => 4 H+ [cytosol] + Menaquinone 8 [cytosol] + Sulfite [periplasm] + Thiosulfate [periplasm] | several | - | - | -

Genes: k141_11_77, k141_11_78, k141_11_79, k141_8_3, k141_9_321, k141_9_290, k141_9_292, k141_9_291, k141_15_106, k141_9_132, k141_9_149, k141_9_150, k141_20_16, k141_2_4, k141_5_30

Subsystem: Oxidative Phosphorylation